lipoate salvage I in an organism or community that the file does not name
Subsystem of ecoli_k12 (kshitijtandon/fisabio-gapseq-workshop), a genome-scale metabolic model of an organism or community that the file does not name. It holds 3 reactions and 1 gene.

reaction | equation | compartment | EC | gene rule | PMID
ATP:lipoate adenylyltransferase | ATP + Lipoate -> PPi + Lipoyl-AMP | cytosol | 6.3.1.20, 2.7.7.63 | NP_418803.1 | -
rxn07585 | Apoprotein + Lipoyl-AMP -> 2 H+ + AMP + Protein N6-(lipoyl)lysine | cytosol | 6.3.1.20, 2.7.7.63 | NP_418803.1 | -
ATP:lipoate adenylyltransferase | ATP + (R)-Lipoic acid -> PPi + Lipoyl-AMP | cytosol | 6.3.1.20, 2.7.7.63 | NP_418803.1 | -